One subsystem of Model Exported from COBRA Toolbox (hongzhonglu/yeast_GEM_multi_omics_analysis), a genome-scale metabolic model of Saccharomyces cerevisiae S288C: 15 reactions and 3 genes.

1. GDP-mannose antiport
   GDP-alpha-D-mannose (s_0743) + GMP (s_0783) → GDP-alpha-D-mannose (s_0744) + GMP (s_0782)  (cytoplasm)
   Genes: VRG4 [YGL225W]

2. GDP-alpha-D-mannose transport
   GDP-alpha-D-mannose (s_0743) ⇌ GDP-alpha-D-mannose (s_0744)  (cytoplasm)
   Genes: VRG4 [YGL225W]

3. UDPgalactose transport
   UDP-D-galactose (s_1541) → UDP-D-galactose (s_1542)  (cytoplasm)
   Genes: HUT1 [YPL244C]

4. GDP transport
   GDP (s_0740) ⇌ GDP (s_0739)  (cytoplasm)

5. H+ diffusion
   H+ (s_0794) ⇌ H+ (s_0797)  (cytoplasm)

6. water diffusion
   H2O (s_0803) ⇌ H2O (s_0806)  (cytoplasm)

7. ceramide transport
   ceramide backbone (s_3721) → ceramide backbone (s_3722)  (cytoplasm)
   Note: pseudo-reaction part of the SLIMEr formalism (PR #112); units in mg/gDWh

8. inositol phosphomannosylinositol phosphoceramide transport
   inositol phosphomannosylinositol phosphoceramide backbone (s_0859) → inositol phosphomannosylinositol phosphoceramide backbone (s_3723)  (cytoplasm)
   Note: pseudo-reaction part of the SLIMEr formalism (PR #112); units in mg/gDWh

9. inositol-P-ceramide transport
   inositol-P-ceramide backbone (s_0892) → inositol-P-ceramide backbone (s_3724)  (cytoplasm)
   Note: pseudo-reaction part of the SLIMEr formalism (PR #112); units in mg/gDWh

10. mannosylinositol phosphorylceramide transport
   mannosylinositol phosphorylceramide backbone (s_1114) → mannosylinositol phosphorylceramide backbone (s_3725)  (cytoplasm)
   Note: pseudo-reaction part of the SLIMEr formalism (PR #112); units in mg/gDWh

11. Calcium-transporting ATPase 2 (EC 3.6.3.8) (Golgi Ca(2+)-ATPase)
   H2O + Ca(2+) + ATP → H+ + phosphate + Ca(2+) + ADP  (cytoplasm)
   Genes: PMR1 [YGL167C]
   Note: added after new annotation (PR #142)

12. phosphate transport
   phosphate (s_1322) ⇌ phosphate (s_1325)  (cytoplasm)

13. UDP transport
   UDP (s_1538) ⇌ UDP (s_1539)  (cytoplasm)
   Note: added after Gapfilling (PR #185); unknown transporter

14. UMP transport
   UMP (s_1545) ⇌ UMP (s_1546)  (cytoplasm)

15. UDP-N-acetyl-alpha-D-glucosamine transport
   UDP-N-acetyl-alpha-D-glucosamine (s_1544) ⇌ UDP-N-acetyl-alpha-D-glucosamine (s_4025)  (cytoplasm)

Subsystem: Transport [c, g]